# Carbon metabolism - Hyphomicrobium denitrificans ATCC 51888
KEGG pathway hdn01200
Organism: Hyphomicrobium denitrificans ATCC 51888 (Prokaryotes > Bacteria > Alphaproteobacteria > Hyphomicrobium)
The steps and any description are KEGG's general ones. This genome's genes are matched to them by orthology.
Class: Pathway map

Citrate cycle (TCA cycle, Krebs cycle) (module M00009, complete in this genome):
(1) Acetyl-CoA + Oxaloacetate <=> Citrate. Citrate + CoA <=> Acetyl-CoA + H2O + Oxaloacetate (R00351, EC 2.3.3.1, 2.3.3.5). Catalysed by citrate synthase: Hden_1904; 2-methylcitrate synthase: Hden_0810.
(2) Citrate => Isocitrate. Citrate <=> cis-Aconitate + H2O (R01325, EC 4.2.1.3). Catalysed by aconitate hydratase A / 2-methylisocitrate dehydratase: Hden_3253. Then: Isocitrate <=> cis-Aconitate + H2O (R01900, EC 4.2.1.3). Catalysed by aconitate hydratase A / 2-methylisocitrate dehydratase: Hden_3253. Alternatively: Citrate <=> Isocitrate (R01324, EC 4.2.1.3). Catalysed by aconitate hydratase A / 2-methylisocitrate dehydratase: Hden_3253.
(3) Isocitrate => 2-Oxoglutarate. Isocitrate + NADP+ <=> Oxalosuccinate + NADPH + H+ (R01899, EC 1.1.1.42). Catalysed by isocitrate dehydrogenase: Hden_2121. Then: Oxalosuccinate <=> 2-Oxoglutarate + CO2 (R00268, EC 1.1.1.42). Catalysed by isocitrate dehydrogenase: Hden_2121. Alternatively: Isocitrate + NADP+ <=> 2-Oxoglutarate + CO2 + NADPH + H+ (R00267, EC 1.1.1.42). Catalysed by isocitrate dehydrogenase: Hden_2121.
(4) 2-Oxoglutarate + Enzyme N6-(lipoyl)lysine => [Dihydrolipoyllysine-residue succinyltransferase] S-succinyldihydrolipoyllysine. 2-Oxoglutarate + Thiamin diphosphate <=> 3-Carboxy-1-hydroxypropyl-ThPP + CO2 (R00621, EC 1.2.4.2). Catalysed by 2-oxoglutarate dehydrogenase E1 component: Hden_3227. Then: 3-Carboxy-1-hydroxypropyl-ThPP + Enzyme N6-(lipoyl)lysine <=> [Dihydrolipoyllysine-residue succinyltransferase] S-succinyldihydrolipoyllysine + Thiamin diphosphate (R03316, EC 1.2.4.2). Catalysed by 2-oxoglutarate dehydrogenase E1 component: Hden_3227. Alternatively: 2-Oxoglutarate + Enzyme N6-(lipoyl)lysine <=> [Dihydrolipoyllysine-residue succinyltransferase] S-succinyldihydrolipoyllysine + CO2 (R01700, EC 1.2.4.2). Catalysed by 2-oxoglutarate dehydrogenase E1 component: Hden_3227.
(5) [Dihydrolipoyllysine-residue succinyltransferase] S-succinyldihydrolipoyllysine => Succinyl-CoA + Enzyme N6-(dihydrolipoyl)lysine. Succinyl-CoA + Enzyme N6-(dihydrolipoyl)lysine <=> CoA + [Dihydrolipoyllysine-residue succinyltransferase] S-succinyldihydrolipoyllysine (R02570, EC 2.3.1.61). Catalysed by 2-oxoglutarate dehydrogenase E2 component (dihydrolipoamide succinyltransferase): Hden_3226.
(6) Enzyme N6-(dihydrolipoyl)lysine => Enzyme N6-(lipoyl)lysine. Enzyme N6-(dihydrolipoyl)lysine + NAD+ <=> Enzyme N6-(lipoyl)lysine + NADH + H+ (R07618, EC 1.8.1.4). Catalysed by dihydrolipoyl dehydrogenase: Hden_0791, Hden_0896, Hden_1300, Hden_3225.
(7) Succinyl-CoA <=> Succinate. ATP + Succinate + CoA <=> ADP + Orthophosphate + Succinyl-CoA (R00405, EC 6.2.1.5). Catalysed by succinyl-CoA synthetase alpha subunit: Hden_3228; succinyl-CoA synthetase beta subunit: Hden_3229.
(8) Succinate <=> Fumarate. Quinone + Succinate <=> Hydroquinone + Fumarate (R02164, EC 1.3.5.1). Catalysed by succinate dehydrogenase flavoprotein subunit: Hden_3238; succinate dehydrogenase iron-sulfur subunit: Hden_3236; succinate dehydrogenase cytochrome b subunit: Hden_3240; succinate dehydrogenase membrane anchor subunit: Hden_3239.
(9) Fumarate <=> (S)-Malate. (S)-Malate <=> Fumarate + H2O (R01082, EC 4.2.1.2). Catalysed by fumarate hydratase, class II: Hden_0262.
(10) (S)-Malate <=> Oxaloacetate. (S)-Malate + NAD+ <=> Oxaloacetate + NADH + H+ (R00342, EC 1.1.1.37). Catalysed by malate dehydrogenase: Hden_3231.

Glycolysis, core module involving three-carbon compounds (module M00002, complete in this genome):
(1) Glycerone phosphate <=> D-Glyceraldehyde 3-phosphate. D-Glyceraldehyde 3-phosphate <=> Glycerone phosphate (R01015, EC 5.3.1.1). Catalysed by triosephosphate isomerase (TIM): Hden_1448.
(2) D-Glyceraldehyde 3-phosphate <=> 3-Phospho-D-glyceroyl phosphate. D-Glyceraldehyde 3-phosphate + Orthophosphate + NAD+ <=> 3-Phospho-D-glyceroyl phosphate + NADH + H+ (R01061, EC 1.2.1.12). Catalysed by glyceraldehyde 3-phosphate dehydrogenase (phosphorylating): Hden_2446.
(3) 3-Phospho-D-glyceroyl phosphate <=> 3-Phospho-D-glycerate. ATP + 3-Phospho-D-glycerate <=> ADP + 3-Phospho-D-glyceroyl phosphate (R01512, EC 2.7.2.3). Catalysed by phosphoglycerate kinase: Hden_1623.
(4) 3-Phospho-D-glycerate <=> 2-Phospho-D-glycerate. 2-Phospho-D-glycerate <=> 3-Phospho-D-glycerate (R01518, EC 5.4.2.11). Catalysed by 2,3-bisphosphoglycerate-dependent phosphoglycerate mutase: Hden_3325.
(5) 2-Phospho-D-glycerate <=> Phosphoenolpyruvate. 2-Phospho-D-glycerate <=> Phosphoenolpyruvate + H2O (R00658, EC 4.2.1.11). Catalysed by enolase 1/2/3: Hden_1768.
(6) Phosphoenolpyruvate => Pyruvate. ATP + Pyruvate <=> ADP + Phosphoenolpyruvate (R00200, EC 2.7.1.40). Catalysed by pyruvate kinase: Hden_2644.

Pentose phosphate pathway, non-oxidative phase, fructose-6P => ribose-5P (module M00007, complete in this genome):
(1) D-Fructose 6-phosphate + D-Glyceraldehyde 3-phosphate <=> D-Erythrose 4-phosphate + D-Xylulose 5-phosphate (R01067, EC 2.2.1.1). Catalysed by transketolase: Hden_1622.
(2) D-Erythrose 4-phosphate + D-Fructose 6-phosphate <=> Sedoheptulose 7-phosphate + D-Glyceraldehyde 3-phosphate. Sedoheptulose 7-phosphate + D-Glyceraldehyde 3-phosphate <=> D-Erythrose 4-phosphate + D-Fructose 6-phosphate (R08575, EC 2.2.1.2). Catalysed by transaldolase: Hden_3221.
(3) Sedoheptulose 7-phosphate + D-Glyceraldehyde 3-phosphate <=> D-Ribose 5-phosphate + D-Xylulose 5-phosphate (R01641, EC 2.2.1.1). Catalysed by transketolase: Hden_1622.
(4) D-Xylulose 5-phosphate <=> D-Ribulose 5-phosphate. D-Ribulose 5-phosphate <=> D-Xylulose 5-phosphate (R01529, EC 5.1.3.1). Catalysed by ribulose-phosphate 3-epimerase: Hden_3129.
(5) D-Ribulose 5-phosphate <=> D-Ribose 5-phosphate. D-Ribose 5-phosphate <=> D-Ribulose 5-phosphate (R01056, EC 5.3.1.6). Catalysed by ribose 5-phosphate isomerase A: Hden_1847.

Glycine cleavage system (module M00621, complete in this genome):
(1) Glycine + Lipoylprotein <=> [Protein]-S8-aminomethyldihydrolipoyllysine + CO2 (R03425, EC 1.4.4.2). Catalysed by glycine cleavage system P protein (glycine dehydrogenase): Hden_2792.
(2) [Protein]-S8-aminomethyldihydrolipoyllysine + Tetrahydrofolate <=> Dihydrolipoylprotein + 5,10-Methylenetetrahydrofolate + Ammonia (R04125, EC 2.1.2.10). Catalysed by glycine cleavage system T protein (aminomethyltransferase): Hden_0085, Hden_2794.
(3) Dihydrolipoylprotein => Lipoylprotein. Dihydrolipoylprotein + NAD+ <=> Lipoylprotein + NADH + H+ (R03815, EC 1.8.1.4). Catalysed by dihydrolipoyl dehydrogenase: Hden_0791, Hden_0896, Hden_1300, Hden_3225.
(4) From the substrate of step 2: Glycine + Tetrahydrofolate => Ammonia + 5,10-Methylenetetrahydrofolate. Glycine + Tetrahydrofolate + NAD+ <=> 5,10-Methylenetetrahydrofolate + Ammonia + CO2 + NADH + H+ (R01221, EC 1.4.1.27). Catalysed by glycine cleavage system P protein (glycine dehydrogenase): Hden_2792; dihydrolipoyl dehydrogenase: Hden_0791, Hden_0896, Hden_1300, Hden_3225; glycine cleavage system T protein (aminomethyltransferase): Hden_0085, Hden_2794; glycine cleavage system H protein: Hden_0696, Hden_1299, Hden_2793.

Propanoyl-CoA metabolism, propanoyl-CoA => succinyl-CoA (module M00741, complete in this genome):
(1) Propanoyl-CoA => (S)-Methylmalonyl-CoA. ATP + Propanoyl-CoA + HCO3- <=> ADP + Orthophosphate + (S)-Methylmalonyl-CoA (R01859, EC 6.4.1.3). Catalysed by propionyl-CoA carboxylase alpha subunit: Hden_2237; propionyl-CoA carboxylase beta subunit: Hden_1501.
(2) (S)-Methylmalonyl-CoA => (R)-Methylmalonyl-CoA. (R)-Methylmalonyl-CoA <=> (S)-Methylmalonyl-CoA (R02765, EC 5.1.99.1). Catalysed by methylmalonyl-CoA/ethylmalonyl-CoA epimerase: Hden_1926.
(3) (R)-Methylmalonyl-CoA <=> Succinyl-CoA (R00833, EC 5.4.99.2). Catalysed by methylmalonyl-CoA mutase: Hden_2554, Hden_2560.

Cysteine biosynthesis, serine => cysteine (module M00021, complete in this genome):
(1) L-Serine => O-Acetyl-L-serine. L-Serine + Acetyl-CoA <=> O-Acetyl-L-serine + CoA (R00586, EC 2.3.1.30). Catalysed by serine O-acetyltransferase: Hden_0757, Hden_1796.
(2) O-Acetyl-L-serine + Hydrogen sulfide => L-Cysteine. O-Acetyl-L-serine + Hydrogen sulfide <=> L-Cysteine + Acetate (R00897, EC 2.5.1.47). Catalysed by cysteine synthase: Hden_3429, Hden_3512.

Phosphate acetyltransferase-acetate kinase pathway, acetyl-CoA => acetate (module M00579, complete in this genome):
(1) Acetyl-CoA <=> Acetyl phosphate. Acetyl-CoA + Orthophosphate <=> CoA + Acetyl phosphate (R00230, EC 2.3.1.8). Catalysed by phosphate acetyltransferase: Hden_2028, Hden_2053.
(2) Acetyl phosphate <=> Acetate. ATP + Acetate <=> ADP + Acetyl phosphate (R00315, EC 2.7.2.1). Catalysed by acetate kinase: Hden_2029, Hden_2052.

Ethylmalonyl pathway (module M00373, partly present):
(1) Acetyl-CoA <=> Acetoacetyl-CoA. 2 Acetyl-CoA <=> CoA + Acetoacetyl-CoA (R00238, EC 2.3.1.9). Catalysed by acetyl-CoA C-acetyltransferase: Hden_1404, Hden_2771.
(2) Acetoacetyl-CoA <=> (R)-3-Hydroxybutanoyl-CoA. (R)-3-Hydroxybutanoyl-CoA + NADP+ <=> Acetoacetyl-CoA + NADPH + H+ (R01977, EC 1.1.1.36). Catalysed by acetoacetyl-CoA reductase: Hden_2770.
(3) (R)-3-Hydroxybutanoyl-CoA <=> Crotonoyl-CoA. (R)-3-Hydroxybutanoyl-CoA <=> Crotonoyl-CoA + H2O (R03027, EC 4.2.1.55). Catalysed by 3-hydroxybutyryl-CoA dehydratase: Hden_2610.
(4) Crotonoyl-CoA => (2S)-Ethylmalonyl-CoA. (2S)-Ethylmalonyl-CoA + NADP+ <=> Crotonoyl-CoA + CO2 + NADPH + H+ (R09291, EC 1.3.1.85). Catalysed by crotonyl-CoA carboxylase/reductase: Hden_0216.
(5) (2S)-Ethylmalonyl-CoA <=> (2R)-Ethylmalonyl-CoA (R09979, EC 5.1.99.1). Catalysed by methylmalonyl-CoA/ethylmalonyl-CoA epimerase: Hden_1926.
(6) (2R)-Ethylmalonyl-CoA <=> (2S)-Methylsuccinyl-CoA (R09292, EC 5.4.99.63). Catalysed by ethylmalonyl-CoA mutase: Hden_0218.
(7) (2S)-Methylsuccinyl-CoA => 2-Methylfumaryl-CoA. (2S)-Methylsuccinyl-CoA + Electron-transferring flavoprotein <=> 2-Methylfumaryl-CoA + Reduced electron-transferring flavoprotein (R09293, EC 1.3.8.12). Catalysed by (2S)-methylsuccinyl-CoA dehydrogenase: Hden_0214.
(8) 2-Methylfumaryl-CoA <=> L-erythro-3-Methylmalyl-CoA. L-erythro-3-Methylmalyl-CoA <=> 2-Methylfumaryl-CoA + H2O (R05076, EC 4.2.1.148). Catalysed by 2-methylfumaryl-CoA hydratase: Hden_3241.
(9) L-erythro-3-Methylmalyl-CoA <=> Propanoyl-CoA + Glyoxylate. Propanoyl-CoA + Glyoxylate <=> L-erythro-3-Methylmalyl-CoA (R00934, EC 4.1.3.24). Catalysed by malyl-CoA/(S)-citramalyl-CoA lyase: Hden_1659, Hden_3153.
(10) Glyoxylate <=> L-Malyl-CoA. L-Malyl-CoA <=> Acetyl-CoA + Glyoxylate (R00473, EC 4.1.3.24). Catalysed by malyl-CoA/(S)-citramalyl-CoA lyase: Hden_1659, Hden_3153.
(11) L-Malyl-CoA => (S)-Malate. Reaction R10612. No gene is listed for this step.
(12) From the product of step 9: Propanoyl-CoA => (S)-Methylmalonyl-CoA. Reaction R01859 (Hden_2237, Hden_1501), as in step 1 of module M00741.
(13) (S)-Methylmalonyl-CoA => (R)-Methylmalonyl-CoA. Reaction R02765 (Hden_1926), as in step 2 of module M00741.
(14) (R)-Methylmalonyl-CoA => Succinyl-CoA. Reaction R00833 (Hden_2554, Hden_2560), as in step 3 of module M00741.

Reductive pentose phosphate cycle (Calvin cycle) (module M00165, partly present):
(1) CO2 + D-Ribulose 1,5-bisphosphate => 3-Phospho-D-glycerate. Reaction R00024. No gene is listed for this step.
(2) 3-Phospho-D-glycerate <=> 3-Phospho-D-glyceroyl phosphate. Reaction R01512 (Hden_1623), as in step 3 of module M00002.
(3) 3-Phospho-D-glyceroyl phosphate <=> D-Glyceraldehyde 3-phosphate. Reaction R01061 (Hden_2446), as in step 2 of module M00002.
(4) D-Glyceraldehyde 3-phosphate <=> Glycerone phosphate. Reaction R01015 (Hden_1448), as in step 1 of module M00002.
(5) D-Glyceraldehyde 3-phosphate + Glycerone phosphate <=> D-Fructose 1,6-bisphosphate. D-Fructose 1,6-bisphosphate <=> Glycerone phosphate + D-Glyceraldehyde 3-phosphate (R01068, EC 4.1.2.13). Catalysed by fructose-bisphosphate aldolase, class I: Hden_2447.
(6) D-Fructose 1,6-bisphosphate => D-Fructose 6-phosphate. D-Fructose 1,6-bisphosphate + H2O <=> D-Fructose 6-phosphate + Orthophosphate (R00762, EC 3.1.3.11). Catalysed by fructose-1,6-bisphosphatase I: Hden_3131; fructose-1,6-bisphosphatase II / sedoheptulose-1,7-bisphosphatase: Hden_1524.
(7) D-Fructose 6-phosphate + D-Glyceraldehyde 3-phosphate <=> D-Erythrose 4-phosphate + D-Xylulose 5-phosphate. Reaction R01067 (Hden_1622), as in step 1 of module M00007.
(8) D-Erythrose 4-phosphate + Glycerone phosphate => Sedoheptulose 1,7-bisphosphate. Sedoheptulose 1,7-bisphosphate <=> Glycerone phosphate + D-Erythrose 4-phosphate (R01829, EC 4.1.2.13). Catalysed by fructose-bisphosphate aldolase, class I: Hden_2447.
(9) From the product of step 7: D-Erythrose 4-phosphate + D-Fructose 6-phosphate <=> Sedoheptulose 7-phosphate + D-Glyceraldehyde 3-phosphate. Reaction R08575 (Hden_3221), as in step 2 of module M00007.
(10) From the product of step 8: Sedoheptulose 1,7-bisphosphate => Sedoheptulose 7-phosphate. Sedoheptulose 1,7-bisphosphate + H2O <=> Sedoheptulose 7-phosphate + Orthophosphate (R01845, EC 3.1.3.11, 3.1.3.37). Catalysed by fructose-1,6-bisphosphatase II / sedoheptulose-1,7-bisphosphatase: Hden_1524.
(11) Sedoheptulose 7-phosphate + D-Glyceraldehyde 3-phosphate <=> D-Ribose 5-phosphate + D-Xylulose 5-phosphate. Reaction R01641 (Hden_1622), as in step 3 of module M00007.
(12) D-Ribose 5-phosphate <=> D-Ribulose 5-phosphate. Reaction R01056 (Hden_1847), as in step 5 of module M00007.
(13) From the product of step 11: D-Xylulose 5-phosphate <=> D-Ribulose 5-phosphate. Reaction R01529 (Hden_3129), as in step 4 of module M00007.
(14) D-Ribulose 5-phosphate => D-Ribulose 1,5-bisphosphate. ATP + D-Ribulose 5-phosphate <=> ADP + D-Ribulose 1,5-bisphosphate (R01523, EC 2.7.1.19). Catalysed by phosphoribulokinase: Hden_3130.

3-Hydroxypropionate bi-cycle (module M00376, partly present):
(1) Acetyl-CoA => Malonyl-CoA. ATP + Acetyl-CoA + HCO3- <=> ADP + Orthophosphate + Malonyl-CoA (R00742, EC 6.4.1.2). Catalysed by acetyl-CoA carboxylase, biotin carboxylase subunit: Hden_0837; acetyl-CoA carboxylase carboxyl transferase subunit alpha: Hden_3176; acetyl-CoA carboxylase carboxyl transferase subunit beta: Hden_2317; acetyl-CoA carboxylase biotin carboxyl carrier protein: Hden_0838.
(2) Malonyl-CoA => 3-Oxopropanoate. Reaction R00740. No gene is listed for this step.
(3) 3-Oxopropanoate => 3-Hydroxypropanoate. Reaction R09289. No gene is listed for this step.
(4) 3-Hydroxypropanoate => 3-Hydroxypropionyl-CoA. Reaction R09286. No gene is listed for this step.
(5) 3-Hydroxypropionyl-CoA => Propenoyl-CoA. 3-Hydroxypropionyl-CoA <=> Propenoyl-CoA + H2O (R03045, EC 4.2.1.17). Catalysed by 3-hydroxyacyl-CoA dehydrogenase / enoyl-CoA hydratase / 3-hydroxybutyryl-CoA epimerase: Hden_1403.
(6) Propenoyl-CoA => Propanoyl-CoA. Reaction R00919. No gene is listed for this step.
(7) Propanoyl-CoA => (S)-Methylmalonyl-CoA. Reaction R01859 (Hden_2237, Hden_1501), as in step 1 of module M00741.
(8) (S)-Methylmalonyl-CoA => (R)-Methylmalonyl-CoA. Reaction R02765 (Hden_1926), as in step 2 of module M00741.
(9) (R)-Methylmalonyl-CoA => Succinyl-CoA. Reaction R00833 (Hden_2554, Hden_2560), as in step 3 of module M00741.
(10) Succinyl-CoA <=> Succinate. Reaction R00406. No gene is listed for this step.
(11) Succinate <=> Fumarate. Reaction R02164 (Hden_3238, Hden_3236, Hden_3240, Hden_3239), as in step 8 of module M00009.
(12) Fumarate <=> (S)-Malate. Reaction R01082 (Hden_0262), as in step 9 of module M00009.
(13) (S)-Malate <=> L-Malyl-CoA. Reaction R00406. No gene is listed for this step.
(14) L-Malyl-CoA <=> Acetyl-CoA + Glyoxylate. Reaction R00473 (Hden_1659, Hden_3153), as in step 10 of module M00373.
(15) From the product of step 6: Propanoyl-CoA <=> L-erythro-3-Methylmalyl-CoA. Reaction R00934 (Hden_1659, Hden_3153), as in step 9 of module M00373.
(16) L-erythro-3-Methylmalyl-CoA <=> 2-Methylfumaryl-CoA. Reaction R05076 (Hden_3241), as in step 8 of module M00373.
(17) 2-Methylfumaryl-CoA => 3-Methylfumaryl-CoA. Reaction R09283. No gene is listed for this step.
(18) 3-Methylfumaryl-CoA => (3S)-Citramalyl-CoA. Reaction R09282. No gene is listed for this step.
(19) (3S)-Citramalyl-CoA <=> Acetyl-CoA + Pyruvate (R00237, EC 4.1.3.25). Catalysed by malyl-CoA/(S)-citramalyl-CoA lyase: Hden_1659, Hden_3153.

Glycolysis (Embden-Meyerhof pathway), glucose => pyruvate (module M00001, partly present):
(1) alpha-D-Glucose => alpha-D-Glucose 6-phosphate. Polyphosphate + alpha-D-Glucose <=> Polyphosphate + alpha-D-Glucose 6-phosphate (R02189, EC 2.7.1.63). Catalysed by polyphosphate glucokinase: Hden_1360.
(2) alpha-D-Glucose 6-phosphate <=> D-Fructose 6-phosphate (R13199, EC 5.3.1.9). Catalysed by glucose-6-phosphate isomerase: Hden_2602.
(3) D-Fructose 6-phosphate => D-Fructose 1,6-bisphosphate. Reaction R00756 or R05805. No gene is listed for this step.
(4) D-Fructose 1,6-bisphosphate <=> Glycerone phosphate + D-Glyceraldehyde 3-phosphate. Reaction R01068 (Hden_2447), as in step 5 of module M00165.
(5) Glycerone phosphate <=> D-Glyceraldehyde 3-phosphate. Reaction R01015 (Hden_1448), as in step 1 of module M00002.
(6) D-Glyceraldehyde 3-phosphate <=> 3-Phospho-D-glyceroyl phosphate. Reaction R01061 (Hden_2446), as in step 2 of module M00002.
(7) 3-Phospho-D-glyceroyl phosphate <=> 3-Phospho-D-glycerate. Reaction R01512 (Hden_1623), as in step 3 of module M00002.
(8) 3-Phospho-D-glycerate <=> 2-Phospho-D-glycerate. Reaction R01518 (Hden_3325), as in step 4 of module M00002.
(9) 2-Phospho-D-glycerate <=> Phosphoenolpyruvate. Reaction R00658 (Hden_1768), as in step 5 of module M00002.
(10) Phosphoenolpyruvate => Pyruvate. Reaction R00200 (Hden_2644), as in step 6 of module M00002.

Formaldehyde assimilation, serine pathway (module M00346, partly present):
(1) Glycine => L-Serine. 5,10-Methylenetetrahydrofolate + Glycine + H2O <=> Tetrahydrofolate + L-Serine (R00945, EC 2.1.2.1). Catalysed by glycine hydroxymethyltransferase: Hden_0960.
(2) L-Serine => Hydroxypyruvate. L-Serine + Glyoxylate <=> Hydroxypyruvate + Glycine (R00588, EC 2.6.1.45). Catalysed by alanine-glyoxylate transaminase / serine-glyoxylate transaminase / serine-pyruvate transaminase: Hden_0290, Hden_3154.
(3) Hydroxypyruvate => D-Glycerate. Reaction R01388. No gene is listed for this step.
(4) D-Glycerate => 2-Phospho-D-glycerate. D-Glycerate + ATP <=> 2-Phospho-D-glycerate + ADP (R08572, EC 2.7.1.165). Catalysed by glycerate 2-kinase: Hden_2642.
(5) 2-Phospho-D-glycerate <=> Phosphoenolpyruvate. Reaction R00658 (Hden_1768), as in step 5 of module M00002.
(6) Phosphoenolpyruvate => Oxaloacetate. Orthophosphate + Oxaloacetate <=> H2O + Phosphoenolpyruvate + CO2 (R00345, EC 4.1.1.31). Catalysed by phosphoenolpyruvate carboxylase: Hden_3150.
(7) Oxaloacetate <=> (S)-Malate. Reaction R00342 (Hden_3231), as in step 10 of module M00009.
(8) (S)-Malate => L-Malyl-CoA. ATP + (S)-Malate + CoA <=> ADP + Orthophosphate + L-Malyl-CoA (R01256, EC 6.2.1.9). Catalysed by malate-CoA ligase subunit alpha: Hden_3151; malate-CoA ligase subunit beta: Hden_3152.
(9) L-Malyl-CoA <=> Glyoxylate. Reaction R00473 (Hden_1659, Hden_3153), as in step 10 of module M00373.
(10) Glyoxylate => Glycine. Reaction R00588 (Hden_0290, Hden_3154), as in step 2 of module M00346.

Photorespiration (module M00532, partly present):
(1) D-Ribulose 1,5-bisphosphate => 2-Phosphoglycolate + 3-Phospho-D-glycerate. Reaction R03140. No gene is listed for this step.
(2) 2-Phosphoglycolate => Glycolate. Reaction R01334. No gene is listed for this step.
(3) Glycolate + Oxygen => Glyoxylate + Hydrogen peroxide. Reaction R00475. No gene is listed for this step.
(4) Hydrogen peroxide => Oxygen. 2 Hydrogen peroxide <=> Oxygen + 2 H2O (R00009, EC 1.11.1.6). Catalysed by catalase: Hden_0525, Hden_2518, Hden_2617.
(5) From the product of step 3: Glyoxylate + L-Glutamate => 2-Oxoglutarate + Glycine. Glycine + 2-Oxoglutarate <=> Glyoxylate + L-Glutamate (R00372, EC 2.6.1.44). Catalysed by alanine-glyoxylate transaminase / serine-glyoxylate transaminase / serine-pyruvate transaminase: Hden_0290, Hden_3154.
- Alternative to step 5: Glyoxylate => Glycine. L-Alanine + Glyoxylate <=> Pyruvate + Glycine (R00369, EC 2.6.1.44). Catalysed by alanine-glyoxylate transaminase / serine-glyoxylate transaminase / serine-pyruvate transaminase: Hden_0290, Hden_3154.
(6) Glycine => L-Serine. Reaction R00945 (Hden_0960), as in step 1 of module M00346.
(7) L-Serine + Glyoxylate => Hydroxypyruvate + Glycine. Reaction R00588 (Hden_0290, Hden_3154), as in step 2 of module M00346.
(8) Hydroxypyruvate => D-Glycerate. Reaction R01388 or R01392. No gene is listed for this step.
(9) D-Glycerate => 3-Phospho-D-glycerate. Reaction R01514. No gene is listed for this step.
(10) From the product of step 7: Glycine => Ammonia. Reaction R01221 (Hden_2792, Hden_0791, Hden_0896, Hden_1300, Hden_3225, Hden_0085, Hden_2794, Hden_0696, Hden_1299, Hden_2793), as in step 4 of module M00621.

Further reactions:
- Crotonoyl-CoA <=> (S)-3-Hydroxybutanoyl-CoA. (S)-3-Hydroxybutanoyl-CoA <=> Crotonoyl-CoA + H2O (R03026, EC 4.2.1.17). Catalysed by 3-hydroxyacyl-CoA dehydrogenase / enoyl-CoA hydratase / 3-hydroxybutyryl-CoA epimerase: Hden_1403.
- (S)-3-Hydroxybutanoyl-CoA <=> Acetoacetyl-CoA. (S)-3-Hydroxybutanoyl-CoA + NAD+ <=> Acetoacetyl-CoA + NADH + H+ (R01975, EC 1.1.1.35). Catalysed by 3-hydroxyacyl-CoA dehydrogenase / enoyl-CoA hydratase / 3-hydroxybutyryl-CoA epimerase: Hden_1403.
- Pyruvate => Phosphoenolpyruvate. ATP + Pyruvate + Orthophosphate <=> AMP + Phosphoenolpyruvate + Diphosphate (R00206, EC 2.7.9.1). Catalysed by pyruvate, orthophosphate dikinase: Hden_2002.
- CO2 <=> Formylmethanofuran. Formylmethanofuran + 2 Oxidized ferredoxin + H2O <=> Methanofuran + 2 Reduced ferredoxin + CO2 + 2 H+ (R03015, EC 1.2.7.12). Catalysed by formylmethanofuran dehydrogenase subunit A: Hden_1610; formylmethanofuran dehydrogenase subunit B: Hden_1611; formylmethanofuran dehydrogenase subunit C: Hden_1608.
- Formylmethanofuran => 5-Formyl-5,6,7,8-tetrahydromethanopterin. Formylmethanofuran + 5,6,7,8-Tetrahydromethanopterin <=> Methanofuran + 5-Formyl-5,6,7,8-tetrahydromethanopterin (R03390, EC 2.3.1.101). Catalysed by formylmethanofuran--tetrahydromethanopterin N-formyltransferase: Hden_1609.
- 5-Formyl-5,6,7,8-tetrahydromethanopterin <=> 5,10-Methenyltetrahydromethanopterin. 5,10-Methenyltetrahydromethanopterin + H2O <=> 5-Formyl-5,6,7,8-tetrahydromethanopterin + H+ (R03464, EC 3.5.4.27). Catalysed by methenyltetrahydromethanopterin cyclohydrolase: Hden_1477.
- Acetate => Acetyl-CoA. ATP + Acetate + CoA <=> AMP + Diphosphate + Acetyl-CoA (R00235, EC 6.2.1.1). Catalysed by acetyl-CoA synthetase: Hden_1655, Hden_3455.
- Formate + Tetrahydrofolate => 10-Formyltetrahydrofolate. Tetrahydrofolate + Formate + ATP <=> ADP + Orthophosphate + 10-Formyltetrahydrofolate (R00943, EC 6.3.4.3). Catalysed by formate--tetrahydrofolate ligase: Hden_0104, Hden_3136.
- 10-Formyltetrahydrofolate => 5,10-Methenyltetrahydrofolate. 5,10-Methenyltetrahydrofolate + H2O <=> 10-Formyltetrahydrofolate + H+ (R01655, EC 3.5.4.9). Catalysed by methylenetetrahydrofolate dehydrogenase (NADP+) / methenyltetrahydrofolate cyclohydrolase: Hden_0103, Hden_3211.
- 5,10-Methenyltetrahydrofolate => 5,10-Methylenetetrahydrofolate. 5,10-Methylenetetrahydrofolate + NADP+ <=> 5,10-Methenyltetrahydrofolate + NADPH (R01220, EC 1.5.1.5). Catalysed by methylenetetrahydrofolate dehydrogenase (NADP+) / methenyltetrahydrofolate cyclohydrolase: Hden_0103, Hden_3211.
- 5,10-Methylenetetrahydrofolate => 5-Methyltetrahydrofolate. 5-Methyltetrahydrofolate + NAD+ <=> 5,10-Methylenetetrahydrofolate + NADH + H+ (R07168, EC 1.5.1.54). Catalysed by methylenetetrahydrofolate reductase (NADH): Hden_1802.
- Oxaloacetate => Phosphoenolpyruvate. ATP + Oxaloacetate <=> ADP + Phosphoenolpyruvate + CO2 (R00341, EC 4.1.1.49). Catalysed by phosphoenolpyruvate carboxykinase (ATP): Hden_2298.
- 3-Phosphonooxypyruvate => O-Phospho-L-serine. O-Phospho-L-serine + 2-Oxoglutarate <=> 3-Phosphonooxypyruvate + L-Glutamate (R04173, EC 2.6.1.52). Catalysed by phosphoserine aminotransferase: Hden_0549, Hden_2407.
- Methanol => Formaldehyde. Methanol + 2 Ferricytochrome cL <=> Formaldehyde + 2 Ferrocytochrome cL + 2 H+ (R01146, EC 1.1.2.7). Catalysed by methanol dehydrogenase (cytochrome c) subunit 1: Hden_1323; methanol dehydrogenase (cytochrome c) subunit 2: Hden_1320.
- D-Ribose 5-phosphate <=> 5-Phospho-alpha-D-ribose 1-diphosphate. ATP + D-Ribose 5-phosphate <=> AMP + 5-Phospho-alpha-D-ribose 1-diphosphate (R01049, EC 2.7.6.1). Catalysed by ribose-phosphate pyrophosphokinase: Hden_2508.
- (Z)-But-2-ene-1,2,3-tricarboxylate <=> (2S,3R)-3-Hydroxybutane-1,2,3-tricarboxylate. (2S,3R)-3-Hydroxybutane-1,2,3-tricarboxylate <=> (Z)-But-2-ene-1,2,3-tricarboxylate + H2O (R04425, EC 4.2.1.99). Catalysed by aconitate hydratase A / 2-methylisocitrate dehydratase: Hden_3253.
- Isocitrate => Glyoxylate. Isocitrate <=> Succinate + Glyoxylate (R00479, EC 4.1.3.1). Catalysed by isocitrate/methylisocitrate lyase: Hden_2058.
- Pyruvate => Acetyl-CoA. Pyruvate + CoA + NAD+ <=> Acetyl-CoA + CO2 + NADH + H+ (R00209, EC 1.2.1.104). Catalysed by pyruvate dehydrogenase E1 component: Hden_0894; dihydrolipoyl dehydrogenase: Hden_0791, Hden_0896, Hden_1300, Hden_3225; pyruvate dehydrogenase E2 component (dihydrolipoyllysine-residue acetyltransferase): Hden_0786, Hden_0895.
- (S)-3-Hydroxybutanoyl-CoA <=> Acetoacetyl-CoA. (S)-3-Hydroxybutanoyl-CoA + NADP+ <=> Acetoacetyl-CoA + NADPH + H+ (R01976, EC 1.1.1.157). Catalysed by 3-hydroxybutyryl-CoA dehydrogenase: Hden_3415.
- 2-Oxoglutarate => Succinyl-CoA. 2-Oxoglutarate + CoA + NAD+ <=> Succinyl-CoA + CO2 + NADH + H+ (R08549, EC 1.2.1.105). Catalysed by 2-oxoglutarate dehydrogenase E1 component: Hden_3227; dihydrolipoyl dehydrogenase: Hden_0791, Hden_0896, Hden_1300, Hden_3225; 2-oxoglutarate dehydrogenase E2 component (dihydrolipoamide succinyltransferase): Hden_3226.
- alpha-D-Glucose 6-phosphate <=> beta-D-Fructose 6-phosphate (R02740, EC 5.3.1.9). Catalysed by glucose-6-phosphate isomerase: Hden_2602.
- L-Serine => Ammonia + Pyruvate. L-Serine <=> Pyruvate + Ammonia (R00220, EC 4.3.1.19). Catalysed by threonine dehydratase: Hden_1856.
- Formylmethanofuran => Formate. Formylmethanofuran + H2O <=> Formate + Methanofuran (R08060, EC 1.2.7.12). Catalysed by formylmethanofuran dehydrogenase subunit A: Hden_1610; formylmethanofuran dehydrogenase subunit B: Hden_1611; formylmethanofuran dehydrogenase subunit C: Hden_1608.
- Formate => CO2. Formate + NAD+ <=> H+ + CO2 + NADH (R00519, EC 1.17.1.9). Catalysed by formate dehydrogenase: Hden_0607; formate dehydrogenase major subunit: Hden_2466; formate dehydrogenase iron-sulfur subunit: Hden_2465; formate dehydrogenase subunit delta: Hden_2468; formate dehydrogenase subunit gamma: Hden_2464; formate dehydrogenase beta subunit: Hden_0527.
- 5,10-Methylenetetrahydromethanopterin => 5,10-Methenyltetrahydromethanopterin. 5,10-Methylenetetrahydromethanopterin + NADP+ <=> 5,10-Methenyltetrahydromethanopterin + NADPH (R08059, EC 1.5.1.-). Catalysed by methylene-tetrahydromethanopterin dehydrogenase: Hden_1479.
- Dimethylamine => Methylamine. Dimethylamine + H2O + Electron-transferring flavoprotein <=> Methylamine + Formaldehyde + Reduced electron-transferring flavoprotein (R01588, EC 1.5.8.1). Catalysed by dimethylamine/trimethylamine dehydrogenase: Hden_0194, Hden_0535.
- Trimethylamine => Dimethylamine. Trimethylamine + H2O + Electron-transferring flavoprotein <=> Dimethylamine + Formaldehyde + Reduced electron-transferring flavoprotein (R02511, EC 1.5.8.2). Catalysed by dimethylamine/trimethylamine dehydrogenase: Hden_0194, Hden_0535.
- Formaldehyde => 5,10-Methylenetetrahydromethanopterin. 5,6,7,8-Tetrahydromethanopterin + Formaldehyde <=> 5,10-Methylenetetrahydromethanopterin + H2O (R08058, EC 4.2.1.147). Catalysed by 5,6,7,8-tetrahydromethanopterin hydro-lyase: Hden_1474, Hden_1875, Hden_2126.

Modules complete in this genome:
- Cysteine biosynthesis, serine => cysteine (M00021)
- Citrate cycle, first carbon oxidation, oxaloacetate => 2-oxoglutarate (M00010)
- Citrate cycle, second carbon oxidation, 2-oxoglutarate => oxaloacetate (M00011)
- Glycolysis, core module involving three-carbon compounds (M00002)
- PRPP biosynthesis, ribose-5P => PRPP (M00005)
- Pentose phosphate pathway, non-oxidative phase, fructose-6P => ribose-5P (M00007)
- Citrate cycle (TCA cycle, Krebs cycle) (M00009)
- Propanoyl-CoA metabolism, propanoyl-CoA => succinyl-CoA (M00741)
- Glycine cleavage system (M00621)
- Phosphate acetyltransferase-acetate kinase pathway, acetyl-CoA => acetate (M00579)
- CAM (Crassulacean acid metabolism), dark (M00168)
- Pyruvate oxidation, pyruvate => acetyl-CoA (M00307)
